One subsystem of 823.3332 (emmamglass/ProbioticsAndWomensHealth), a genome-scale metabolic model of Parabacteroides distasonis: 4 reactions and 5 genes.
The model file names no subsystems; reactions are grouped by the subsystem or pathway that their identifiers have in BiGG, VMH, KEGG or MetaCyc, so a group may be only a fragment of its pathway.
Identifiers like pdi:BDI_3702 are KEGG genes, often of other species, which seem to stand in for this genome's matching genes.

- L-Glutamate <=> D-Glutamate in the cytosol. Glutamate Racemase (EC 5.1.1.3), encoded by pdi:BDI_3702.
- UDP-N-acetylmuramoyl-L-alanine + ATP + D-Glutamate => UDP-N-acetylmuramoyl-L-alanyl-D-glutamate + ADP + Phosphate + H+ in the cytosol. UDP-N-acetylmuramoyl-L-alanine:D-glutamate ligase(ADP-forming) (EC 6.3.2.9), encoded by pdi:BDI_2489.
- ATP + L-Alanine + UDP-MurNAc => ADP + Phosphate + H+ + UDP-N-acetylmuramoyl-L-alanine in the cytosol. UDP-N-acetylmuramate:L-alanine ligase (ADP-forming) (EC 6.3.2.8), encoded by pdi:BDI_2486 or sco:SCO6060.
- D-Glutamine + H2O => NH3 + D-Glutamate in the cytosol. D-Glutamine amidohydrolase (EC 3.5.1.2, 3.5.1.35, 3.5.1.38), encoded by pdi:BDI_0820.

Genes: pdi:BDI_3702, pdi:BDI_2489, pdi:BDI_2486, sco:SCO6060, pdi:BDI_0820

Subsystem: D-Glutamine and D-glutamate metabolism